One subsystem of GCF_001422865 (apachecolab/GEM-Generation-Pipeline), a genome-scale metabolic model of an organism or community that the file does not name: 3 reactions and 2 genes.
The model file names no subsystems; reactions are grouped by the subsystem or pathway that their identifiers have in BiGG, VMH, KEGG or MetaCyc, so a group may be only a fragment of its pathway.

1. Pyridoxamine-pyruvic transaminase
   Pyridoxamine + Pyruvate <=> L-Alanine + Pyridoxal  (cytosol)

2. Pyridoxine:NADP+ 4-oxidoreductase, EC 1.1.1.65
   H+ + Nicotinamide adenine dinucleotide phosphate - reduced + Pyridoxal => Nicotinamide adenine dinucleotide phosphate + Pyridoxine  (cytosol)
   Genes: WP_056573883.1

3. Pyridoxine oxidase, EC 1.1.3.12, 1.4.3.5
   O2 + Pyridoxine => Hydrogen peroxide + Pyridoxal  (cytosol)
   Genes: WP_056574745.1

Genes: WP_056574745.1, WP_056573883.1

Subsystem: Vitamin B6 metabolism